One subsystem of Path2Models BMID000000141918, a genome-scale metabolic model of Corynebacterium jeikeium (strain K411): 9 reactions and 16 genes.
The model assigns no subsystems; reactions are grouped by the KEGG pathway of their KEGG reaction, so a group may be only a fragment of its pathway. Arrows are two-way because the pipeline did not curate directions.

reaction | equation | compartment | EC | gene rule | PMID
(S)-3-Hydroxybutanoyl-CoA hydro-lyase | H2O + crotonoyl-CoA(4-) ⇌ (S)-3-hydroxybutanoyl-CoA(4-) | intracellular | 4.2.1.-, 4.2.1.116, 4.2.1.17, 4.2.1.55 | jk0159 or jk0431 | -
(S)-3-Hydroxybutanoyl-CoA:NAD+ oxidoreductase | H(+) + NADH(2-) + acetoacetyl-CoA(4-) ⇌ (S)-3-hydroxybutanoyl-CoA(4-) + NAD(+) | intracellular | 1.1.1.157, 1.1.1.211, 1.1.1.35 | jk0159 or jk0588 | -
4-Trimethylammoniobutanal:NAD+ 1-oxidoreductase | H2O + NAD(+) + 4-trimethylammoniobutanal ⇌ 2 H(+) + NADH(2-) + 4-(trimethylammonio)butanoate | intracellular | 1.2.1.3, 1.2.1.47 | jk0202 | -
Butanoyl-CoA:(acceptor) 2,3-oxidoreductase | H(+) + NADH(2-) + crotonoyl-CoA(4-) ⇌ butanoyl-CoA + NAD(+) | intracellular | 1.3.1.44, 1.3.8.1, 1.3.99.2 | jk0229 or jk0296 or jk1462 or jk1479 or jk1941 | -
Acetyl-CoA:acetyl-CoA C-acetyltransferase | CoA + acetoacetyl-CoA(4-) ⇌ 2 acetyl-CoA(4-) | intracellular | 2.3.1.16, 2.3.1.9 | jk0160 or jk0823 or jk1543 | -
2-Oxoadipate:lipoamde 2-oxidoreductase(decarboxylating and acceptor-succinylating) | 2 H(+) + 2-oxoadipate(2-) + Enzyme N6-(lipoyl)lysine ⇌ CO(2) + [Dihydrolipoyllysine-residue succinyltransferase] S-glutaryldihydrolipoyllysine | intracellular | 1.2.4.2 | jk1373 | -
Glutaryl-CoA:dihydrolipoamide S-succinyltransferase | dihydrolipoylprotein + glutaryl-CoA(5-) ⇌ CoA + [Dihydrolipoyllysine-residue succinyltransferase] S-glutaryldihydrolipoyllysine | intracellular | 2.3.1.61 | jk0707 | -
Glutaryl-CoA:(acceptor) 2,3-oxidoreductase (decarboxylating) | CO(2) + crotonoyl-CoA(4-) + a reduced electron-transfer flavoprotein ⇌ Electron-transferring flavoprotein + glutaryl-CoA(5-) | intracellular | 1.3.8.6, 1.3.99.7 | jk0194 | -
L-lysine,NADPH:oxygen oxidoreductase (6-hydroxylating) | H2O + N(6)-hydroxy-L-lysine zwitterion + NADP(+) ⇌ dioxygen + NADPH + L-lysinium(1+) | intracellular | 1.14.13.59 | MetaCyc_GJ8V_1863_MONOMER | -

Subsystem: Lysine degradation